Exchange and demand reactions in Corynebacterium falsenii DSM 44353
Subsystem of KBase model GCF_000525655.1, a genome-scale metabolic model of Corynebacterium falsenii DSM 44353. It holds 72 reactions.

Boundary reactions, extracellular space, leaves the system: CO2; Gly-Gln; L-Arginine; Gly-Tyr; Gly-Phe; Ornithine; Amylotriose; Glycerol-3-phosphate; ala-L-asp-L; Gly-Cys; BET; ala-L-glu-L; Gly-Leu; Thiamin; D-Methionine; L-Isoleucine; GABA; Hg2+; gly-glu-L; met-L-ala-L; XAN; Maltose; Nitrite; HYXN; L-methionine R-oxide; Ala-His; Uracil; Gly-Met; Choline; L-Leucine; Cys-Gly; Maltohexaose; Formate; ala-L-Thr-L; L-Glutamine; Fe(III)dicitrate; L-Valine; Cd2+; Ala-Gln; gly-pro-L; L-alanylglycine; Ala-Leu; gly-asn-L; L-Methionine S-oxide; L-Glutamate; gly-asp-L; PPi; Pb; Citrate; L-Methionine; L-Proline.

Boundary reactions, extracellular space, both ways: Fe2+; Co2+; Zn2+; Mg; Mn2+; Cl-; fe3; D-Glucose; NH3; Ni2+; Na+; Phosphate; Ca2+; K+; O2; H+; H2O; Cu2+; Sulfate.

Boundary reactions, cytosol, leaves the system: S-Adenosyl-4-methylthio-2-oxobutanoate; Biomass.